Prostaglandin biosynthesis in Homo sapiens
Subsystem of Genome-scale metabolic model for hepatocytes, iHepatocytes2322 (SysBioChalmers/EnzymeConstrained_humanModels), a genome-scale metabolic model of Homo sapiens. It holds 67 reactions and 40 genes.

- arachidonate_C20H32O2 + 2 O2_O2 -> prostaglandin G2_C20H32O6 in the endoplasmic reticulum. Prostaglandin-Endoperoxide Synthase (EC 1.14.99.1), encoded by (PTGS2) or (PTGS1).
- 2 H+_H + prostaglandin G2_C20H32O6 -> H2O_H2O + prostaglandin H2_C20H32O5 in the endoplasmic reticulum. Prostaglandin-Endoperoxide Synthase (EC 1.14.99.1), encoded by (PTGS2) or (PTGS1).
- 6-oxo-prostaglandin F1alpha_C20H34O6 <-> H2O_H2O + prostaglandin I2_C20H32O5 in the endoplasmic reticulum. HMR_1310, no gene assigned.
- H2O_H2O + prostaglandin J2_C20H30O4 <-> prostaglandin D2_C20H32O5 in the endoplasmic reticulum. HMR_1333, no gene assigned.
- delta-12-prostaglandin J2_C20H30O4 + H2O_H2O <-> prostaglandin D2_C20H32O5 in the endoplasmic reticulum. HMR_1335, no gene assigned.
- 2 H+_H + prostaglandin G1_C20H34O6 <-> H2O_H2O + prostaglandin H1_C20H34O5 in the endoplasmic reticulum. HMR_1393 (EC 1.14.99.1), encoded by (PTGS2) or (PTGS1).
- prostaglandin H2_C20H32O5 -> prostaglandin I2_C20H32O5 in the endoplasmic reticulum. HMR_1308 (EC 5.3.99.4), encoded by PTGIS.
- prostaglandin A2_C20H30O4 <-> prostaglandin C2_C20H30O4 in the cytosol. HMR_1322 (EC 5.3.-.-), no gene assigned.
- prostaglandin B2_C20H30O4 <-> prostaglandin C2_C20H30O4 in the cytosol. HMR_1323 (EC 5.3.3.9), no gene assigned.
- 13,14-dihydro-15-keto-PGD2_C20H32O5 <-> 15-dehydro-prostaglandin D2_C20H30O5 + 2 H+_H in the cytosol. HMR_1337, no gene assigned.
- 15-dehydro-prostaglandin D2_C20H30O5 + H+_H + NADPH_C21H30N7O17P3 <-> NADP+_C21H29N7O17P3 + prostaglandin D2_C20H32O5 in the cytosol. HMR_1336, no gene assigned.
- NADP+_C21H29N7O17P3 + prostaglandin F2alpha_C20H34O5 -> H+_H + NADPH_C21H30N7O17P3 + prostaglandin H2_C20H32O5 in the cytosol. HMR_1326 (EC 1.1.1.188), encoded by AKR1C3.
- 6-oxo-prostaglandin E1_C20H32O6 + 2 H+_H + H2O_H2O <-> 6-oxo-prostaglandin F1alpha_C20H34O6 + H2O2_H2O2 in the cytosol. HMR_1319, no gene assigned.
- 6-oxo-prostaglandin F1alpha_C20H34O6 <-> H2O_H2O + prostaglandin I2_C20H32O5 in the cytosol. HMR 1318, no gene assigned.
- H2O_H2O + prostaglandin A2_C20H30O4 <-> prostaglandin E2_C20H32O5 in the cytosol. HMR 1321 (EC 4.2.1.-), encoded by (RPP14) or (SCARF2).
- H2O_H2O + prostaglandin B2_C20H30O4 <-> prostaglandin E2_C20H32O5 in the cytosol. HMR_1324, no gene assigned.
- H2O_H2O + prostaglandin-PGE2-glyceryl ester_C23H38O7 <-> glycerol_C3H8O3 + prostaglandin E2_C20H32O5 in the cytosol. HMR_1341 (EC 3.1.-.-), no gene assigned.
- H2O_H2O + prostaglandin-PGE2-1-glyceryl ester_C23H38O7 <-> glycerol_C3H8O3 + prostaglandin E2_C20H32O5 in the cytosol. HMR_1342 (EC 3.1.-.-), no gene assigned.
- H2O_H2O + prostaglandin-PGE2-3-glyceryl ester_C23H38O7 <-> glycerol_C3H8O3 + prostaglandin E2_C20H32O5 in the cytosol. HMR_1343 (EC 3.1.-.-), no gene assigned.
- 2-arachidonoylglycerol_C23H38O4 + H2O_H2O <-> arachidonate_C20H32O2 + glycerol_C3H8O3 in the cytosol. HMR_1347 (EC 3.5.1.99), encoded by FAAH.
- arachidonate_C20H32O2 + ethanolamine_C2H7NO -> anandamide_C22H37NO2 + H2O_H2O in the cytosol. HMR_1346 (EC 3.5.1.99), encoded by FAAH.
- H2O_H2O + prostaglandin J2_C20H30O4 <-> prostaglandin D2_C20H32O5 in the cytosol. HMR 1332, no gene assigned.
- H+_H + NADPH_C21H30N7O17P3 + prostaglandin D2_C20H32O5 <-> NADP+_C21H29N7O17P3 + prostaglandin F2alpha_C20H34O5 in the cytosol. (5Z, 13E)- (15S)-9Alpha, 11Alpha, 15-Trihydroxyprosta-5, 13-Dienoate:NADP+ 11-Oxidoreductase (EC 1.1.1.188), encoded by AKR1C3.
- NADP+_C21H29N7O17P3 + prostaglandin F2alpha_C20H34O5 -> H+_H + NADPH_C21H30N7O17P3 + prostaglandin E2_C20H32O5 in the cytosol. HMR_1327 (EC 1.1.1.184, 1.1.1.189), encoded by (DHRS4) or (CBR1) or (CBR3) or (AKR1C3).
- 6-oxo-prostaglandin F1alpha_C20H34O6 + H+_H + NADH_C21H29N7O14P2 <-> NAD+_C21H28N7O14P2 + prostaglandin F1alpha_C20H36O5 in the cytosol. HMR_1320, no gene assigned.
- NAD+_C21H28N7O14P2 + prostaglandin F2alpha_C20H34O5 -> H+_H + NADH_C21H29N7O14P2 + prostaglandin H2_C20H32O5 in the cytosol. HMR 1325 (EC 1.1.1.188), encoded by AKR1C3.
- 15-keto-prostaglandin F2alpha_C20H32O5 + H+_H + NADH_C21H29N7O14P2 <-> NAD+_C21H28N7O14P2 + prostaglandin F2alpha_C20H34O5 in the cytosol. HMR_1328, no gene assigned.
- 15-oxo-prostaglandin E2-glyceryl ester_C23H36O7 + H+_H + NADPH_C21H30N7O17P3 <-> NADP+_C21H29N7O17P3 + prostaglandin-PGE2-glyceryl ester_C23H38O7 in the cytosol. HMR_1344 (EC 1.1.1.141), encoded by HPGD.
- H+_H + NADPH_C21H30N7O17P3 + S-(9-deoxy-delta9,12-PGD2)-glutathione_C30H47N3O10S <-> NADP+_C21H29N7O17P3 + S-(11-OH-9-deoxy-delta9,12-PGD2)-glutathione_C30H49N3O10S in the cytosol. HMR_1382 (EC 1.1.1.188), encoded by AKR1C3.
- H+_H + NADPH_C21H30N7O17P3 + S-(9-deoxy-delta12-PGD2)-glutathione_C30H49N3O10S <-> NADP+_C21H29N7O17P3 + S-(11-hydroxy-9-deoxy-delta12-PGD2)-glutathione_C30H51N3O10S in the cytosol. HMR_1387 (EC 1.1.1.188), encoded by AKR1C3.
- H2O_H2O + prostaglandin-PGB2-glyceryl ester_C23H36O6 <-> prostaglandin-PGE2-glyceryl ester_C23H38O7 in the cytosol. HMR_1345, no gene assigned.
- 5,9-cyclo-6,8,12-trihydroxy-(10E,14Z)-eicosadienoic acid_C20H34O5 + dehydroascorbic acid_C6H6O6 + H2O_H2O <-> 5,9-cyclo-6,8-cycloperoxy-12-hydroperoxy-(10E,14Z)-eicosadienoate_C20H32O6 + ascorbate_C6H8O6 + 2 H+_H in the cytosol. HMR_1357, no gene assigned.
- 8-peroxy-(5Z,9E,11Z,14Z)-eicosatetraenoate_C20H31O4 + ascorbate_C6H8O6 + O2_O2 -> 5,9-cyclo-6,8-cycloperoxy-12-hydroperoxy-(10E,14Z)-eicosadienoate_C20H32O6 + monodehydroascorbate_C6H7O6 in the cytosol. HMR_1356, no gene assigned.
- 9-peroxy-(5Z,7E,11Z,14Z)-eicosatetraenoate_C20H31O4 + ascorbate_C6H8O6 + O2_O2 -> 9,11-cycloperoxy-5-hydroperoxy-(6E,14Z)-eicosadienoate_C20H32O6 + monodehydroascorbate_C6H7O6 in the cytosol. HMR_1359, no gene assigned.
- 5,9,11-trihydroxyprosta-(6E,14Z)-dien-1-oate_C20H34O5 + dehydroascorbic acid_C6H6O6 + H2O_H2O <-> 9,11-cycloperoxy-5-hydroperoxy-(6E,14Z)-eicosadienoate_C20H32O6 + ascorbate_C6H8O6 + 2 H+_H in the cytosol. HMR_1360, no gene assigned.
- 11-peroxy-(5Z,8Z,12E,14Z)-eicosatetraenoate_C20H31O4 + ascorbate_C6H8O6 + O2_O2 -> 9,11-cycloperoxy-15-hydroperoxy-(5Z,13E)-eicosadienoate_C20H32O6 + monodehydroascorbate_C6H7O6 in the cytosol. HMR_1362, no gene assigned.
- 9,11,15-trihydroxyprosta-(5Z,13E)-dien-1-oate_C20H34O5 + H2O_H2O <-> 9,11-cycloperoxy-15-hydroperoxy-(5Z,13E)-eicosadienoate_C20H32O6 + 4 H+_H in the cytosol. HMR_1363, no gene assigned.
- 9-peroxy-(5Z,7E,11Z,14Z)-eicosatetraenoate_C20H31O4 + H+_H <-> arachidonate_C20H32O2 + O2-_O2 in the cytosol. HMR_1358, no gene assigned.
- arachidonate_C20H32O2 + O2_O2 -> 8-peroxy-(5Z,9E,11Z,14Z)-eicosatetraenoate_C20H31O4 + H+_H in the cytosol. HMR_1355, no gene assigned.
- 11-peroxy-(5Z,8Z,12E,14Z)-eicosatetraenoate_C20H31O4 + H+_H <-> arachidonate_C20H32O2 + O2-_O2 in the cytosol. HMR_1361, no gene assigned.
- 12-peroxy-(5Z,8Z,10E,14Z)-eicosatetraenoate_C20H31O4 + H+_H <-> arachidonate_C20H32O2 + O2-_O2 in the cytosol. HMR_1364, no gene assigned.
- 11,15-cyclo-12,14-cycloperoxy-8-hydroperoxy-(5Z,9E)-eicosadienoate_C20H32O6 + 4 H+_H <-> 11,15-cyclo-8,12,14-trihydroxy-(5Z,9E)-eicosadienoic acid_C20H34O5 + H2O_H2O in the cytosol. HMR_1366, no gene assigned.
- 15-deoxy-PGD2_C20H30O4 + H2O_H2O <-> prostaglandin D2_C20H32O5 in the cytosol. HMR_1334, no gene assigned.
- 15-deoxy-delta-12,14-PGD2_C20H30O4 + H2O_H2O <-> prostaglandin D2_C20H32O5 in the cytosol. HMR_1338, no gene assigned.
- 9-deoxy-delta12-PGD2_C20H32O4 + H2O_H2O <-> 2 H+_H + prostaglandin D2_C20H32O5 in the cytosol. HMR_1383, no gene assigned.
- 15(S)-HETrE_C20H34O3 + H2O_H2O <-> 15-HpETrE_C20H34O4 + 2 H+_H in the cytosol. HMR_1389, no gene assigned.
- 1-lyso-2-arachidonoyl-phosphatidate_C23H39O7P + H2O_H2O <-> 2-arachidonoylglycerol_C23H38O4 + Pi_H3PO4 in the cytosol. HMR_1352 (EC 3.1.3.4), encoded by (PLPP1) or (LPIN2) or (PLPPR2) or (PLPPR4) or (LPIN1) or (PLPP2) or (PLPP5) or (PLPP3) or (PLPP4).
- 2-arachidonoylglycerol_C23H38O4 + O2_O2 -> 12-hydroperoxyeicosatetraenoate-glyceryl-ester_C23H38O6 in the cytosol. HMR_1350 (EC 1.14.99.1), encoded by (PTGS2) or (PTGS1).
- 15-deoxy-delta-12,14-PGJ2_C20H28O3 + H2O_H2O <-> delta-12-prostaglandin J2_C20H30O4 in the cytosol. HMR_1374, no gene assigned.
- delta-12-prostaglandin J2_C20H30O4 <-> prostaglandin J2_C20H30O4 in the cytosol. HMR 1373, no gene assigned.
- GSH_C10H17N3O6S + prostaglandin J2_C20H30O4 <-> S-(PGJ2)-glutathione_C30H47N3O10S in the cytosol. HMR_1367 (EC 1.1.1.188, 2.5.1.18), encoded by (MGST1) or (GSTO2) or (GSTP1) or (MGST2) or (GSTZ1) or (GSTM1) or (GSTM5) or (PTGES) or (GSTO1) or (HPGDS) or (GSTM4) or (GSTA3) or (GSTA5) or (AKR1C3) or (GSTK1) or (GSTM2) or (GSTA1) or (GSTA2).
- 15-deoxy-prostaglandin J2_C20H28O3 + H2O_H2O <-> prostaglandin J2_C20H30O4 in the cytosol. HMR_1375, no gene assigned.
- 15-deoxy-prostaglandin J2_C20H28O3 + H2O_H2O <-> delta-12-prostaglandin J2_C20H30O4 in the cytosol. HMR_1376, no gene assigned.
- delta-12-prostaglandin J2_C20H30O4 + GSH_C10H17N3O6S <-> S-(9-deoxy-delta9,12-PGD2)-glutathione_C30H47N3O10S in the cytosol. HMR_1379 (EC 2.5.1.18), encoded by (MGST1) or (GSTO2) or (GSTP1) or (MGST2) or (GSTZ1) or (GSTM1) or (GSTM5) or (PTGES) or (GSTO1) or (HPGDS) or (GSTM4) or (GSTA3) or (GSTA5) or (GSTK1) or (GSTM2) or (GSTA1) or (GSTA2).
- H2O_H2O + prostaglandin A1_C20H32O4 <-> prostaglandin E1_C20H34O5 in the cytosol. HMR_1395 (EC 4.2.1.-), encoded by (RPP14) or (SCARF2).
- prostaglandin E1_C20H34O5 <-> prostaglandin H1_C20H34O5 in the cytosol. HMR_1394 (EC 5.3.99.3), encoded by (PTGES2) or (PTGES).
- 12-peroxy-(5Z,8Z,10E,14Z)-eicosatetraenoate_C20H31O4 + ascorbate_C6H8O6 + O2_O2 -> 11,15-cyclo-12,14-cycloperoxy-8-hydroperoxy-(5Z,9E)-eicosadienoate_C20H32O6 + monodehydroascorbate_C6H7O6 in the cytosol. HMR_1365, no gene assigned.
- prostaglandin H2_C20H32O5 -> prostaglandin E2_C20H32O5 in the cytosol. HMR_1312 (EC 5.3.99.3), encoded by (PTGES2) or (PTGES).
- prostaglandin H2_C20H32O5 -> prostaglandin D2_C20H32O5 in the cytosol. HMR_1330 (EC 5.3.99.2), encoded by (PTGDS) or (HPGDS).
- GSH_C10H17N3O6S + prostaglandin A2_C20H30O4 <-> S-(PGA2)-glutathione_C30H47N3O10S in the cytosol. HMR_1370 (EC 2.5.1.18), encoded by (MGST1) or (GSTO2) or (GSTP1) or (MGST2) or (GSTZ1) or (GSTM1) or (GSTM5) or (PTGES) or (GSTO1) or (HPGDS) or (GSTM4) or (GSTA3) or (GSTA5) or (GSTK1) or (GSTM2) or (GSTA1) or (GSTA2).
- 9-deoxy-delta12-PGD2_C20H32O4 + GSH_C10H17N3O6S <-> S-(9-deoxy-delta12-PGD2)-glutathione_C30H49N3O10S in the cytosol. HMR_1384 (EC 2.5.1.18), encoded by (MGST1) or (GSTO2) or (GSTP1) or (MGST2) or (GSTZ1) or (GSTM1) or (GSTM5) or (PTGES) or (GSTO1) or (HPGDS) or (GSTM4) or (GSTA3) or (GSTA5) or (GSTK1) or (GSTM2) or (GSTA1) or (GSTA2).
- dihomo-gamma-linolenate_C20H34O2 + 2 O2_O2 -> 15-HpETrE_C20H34O4 in the cytosol. Arachidonate 15-Lipoxygenase (EC 1.13.11.33), encoded by ALOX15.
- dihomo-gamma-linolenate_C20H34O2 + 2 O2_O2 -> prostaglandin G1_C20H34O6 in the cytosol. Prostaglandin-Endoperoxide Synthase (EC 1.14.99.1), encoded by (PTGS2) or (PTGS1).
- dihomo-gamma-linolenate_C20H34O2 + 2 O2_O2 -> prostaglandin G1_C20H34O6 in the endoplasmic reticulum. HMR_1391 (EC 1.14.99.1), encoded by (PTGS2) or (PTGS1).
- GSH_C10H17N3O6S + prostaglandin A1_C20H32O4 <-> S-(PGA1)-glutathione_C30H49N3O10S in the cytosol. HMR_1398 (EC 2.5.1.18), encoded by (MGST1) or (GSTO2) or (GSTP1) or (MGST2) or (GSTZ1) or (GSTM1) or (GSTM5) or (PTGES) or (GSTO1) or (HPGDS) or (GSTM4) or (GSTA3) or (GSTA5) or (GSTK1) or (GSTM2) or (GSTA1) or (GSTA2).
- prostaglandin A1_C20H32O4 <-> prostaglandin C1_C20H32O4 in the cytosol. HMR_1401 (EC 5.3.3.9), no gene assigned.
- prostaglandin B1_C20H32O4 <-> prostaglandin C1_C20H32O4 in the cytosol. HMR_1402 (EC 5.3.3.9), no gene assigned.